Path2Models BMID000000142258: Pentose phosphate pathway
Organism: Thermoanaerobacterium thermosaccharolyticum M0795
22 reactions and 27 genes.
The model assigns no subsystems; reactions are grouped by the KEGG pathway of their KEGG reaction, so a group may be only a fragment of its pathway. Arrows are two-way because the pipeline did not curate directions.

1. D-fructose-1,6-bisphosphate D-glyceraldehyde-3-phosphate-lyase (glycerone-phosphate-forming), EC 4.1.2.13
   D-fructofuranose 1,6-bisphosphate(4-) <-> D-glyceraldehyde 3-phosphate + glycerone phosphate  (intracellular)
   Genes: Thethe_00905 or Thethe_00906 or Thethe_01737 or Thethe_02139 or Thethe_02593
   KEGG R01068, R01070

2. 2-dehydro-3-deoxy-D-gluconate-6-phosphate D-glyceraldehyde-3-phosphate-lyase, EC 4.1.2.-, 4.1.2.14
   pyruvate + D-glyceraldehyde 3-phosphate <-> 2-dehydro-3-deoxy-6-phosphonato-D-gluconate(3-)  (intracellular)
   Genes: Thethe_01917 or Thethe_02532
   KEGG R05605

3. ATP:2-dehydro-3-deoxy-D-gluconate 6-phosphotransferase, EC 2.7.1.45
   H(+) + 2-dehydro-3-deoxy-6-phosphonato-D-gluconate(3-) + ADP <-> ATP + 2-dehydro-3-deoxy-D-gluconate  (intracellular)
   Genes: Thethe_02531
   KEGG R01541

4. 2-deoxy-D-ribose-5-phosphate acetaldehyde-lyase (D-glyceraldehyde-3-phosphate-forming), EC 4.1.2.4
   D-glyceraldehyde 3-phosphate + acetaldehyde <-> 2-deoxy-D-ribofuranose 5-phosphate(2-)  (intracellular)
   Genes: Thethe_01152
   KEGG R01066

5. R02750, EC 2.7.1.15
   H(+) + 2-deoxy-D-ribofuranose 5-phosphate(2-) + ADP <-> ATP + Deoxyribose  (intracellular)
   Genes: Thethe_01897
   KEGG R02750

6. 2-deoxy-D-ribose 1-phosphate 1,5-phosphomutase, EC 5.4.2.7
   2-deoxy-alpha-D-ribose 1-phosphate(2-) <-> 2-deoxy-D-ribofuranose 5-phosphate(2-)  (intracellular)
   Genes: Thethe_02315
   KEGG R02749

7. Sedoheptulose-7-phosphate:D-glyceraldehyde-3-phosphate glycolaldehyde transferase, EC 2.2.1.1
   sedoheptulose 7-phosphate(2-) + D-glyceraldehyde 3-phosphate <-> D-xylulose 5-phosphate(2-) + D-ribose 5-phosphate  (intracellular)
   Genes: Thethe_01200 or Thethe_02142 or Thethe_02143 or Thethe_02525 or Thethe_02526
   KEGG R01641

8. ATP:D-ribose-5-phosphate diphosphotransferase, EC 2.7.6.1
   H(+) + AMP + 5-phosphoribosyl diphosphate <-> ATP + D-ribose 5-phosphate  (intracellular)
   Genes: Thethe_00177
   KEGG R01049

9. D-Ribose 1,5-phosphomutase, EC 5.4.2.2, 5.4.2.7
   alpha-D-ribose 1-phosphate(2-) <-> D-ribose 5-phosphate  (intracellular)
   Genes: Thethe_02315 or Thethe_00968
   KEGG R01057

10. ATP:D-ribose 5-phosphotransferase, EC 2.7.1.15
   H(+) + ADP + D-ribose 5-phosphate <-> ATP + beta-D-ribose  (intracellular)
   Genes: Thethe_01897
   KEGG R01051

11. D-ribose-5-phosphate aldose-ketose-isomerase, EC 5.3.1.20, 5.3.1.6
   D-ribulose 5-phosphate(2-) <-> D-ribose 5-phosphate  (intracellular)
   Genes: Thethe_02141 or Thethe_02582
   KEGG R01056

12. D-Ribulose-5-phosphate 3-epimerase, EC 5.1.3.1
   D-xylulose 5-phosphate(2-) <-> D-ribulose 5-phosphate(2-)  (intracellular)
   Genes: Thethe_01484
   KEGG R01529

13. 6-phospho-D-gluconate:NADP+ 2-oxidoreductase (decarboxylating), EC 1.1.1.-, 1.1.1.44
   CO(2) + D-ribulose 5-phosphate(2-) + NADPH <-> 6-phosphonatooxy-D-gluconate + NADP(+)  (intracellular)
   Genes: Thethe_02438
   KEGG R01528

14. ATP:D-Gluconate 6-phosphotransferase, EC 2.7.1.12
   H(+) + 6-phosphonatooxy-D-gluconate + ADP <-> ATP + D-gluconate  (intracellular)
   Genes: Thethe_02439
   KEGG R01737

15. D-glucose-6-phosphate:NADP+ 1-oxidoreductase, EC 1.1.1.49
   H(+) + 6-O-phosphono-D-glucono-1,5-lactone + NADPH <-> NADP(+) + beta-D-glucose 6-phosphate(2-)  (intracellular)
   Genes: Thethe_01641
   KEGG R00835, R02736

16. alpha-D-Glucose 6-phosphate ketol-isomerase, EC 5.1.3.15, 5.3.1.9
   alpha-D-glucose 6-phosphate(2-) <-> beta-D-glucose 6-phosphate(2-)  (intracellular)
   Genes: Thethe_00781
   KEGG R02739

17. D-Fructose 6-phosphate:D-glyceraldehyde-3-phosphate glycolaldehyde transferase, EC 2.2.1.1
   D-xylulose 5-phosphate(2-) + D-erythrose 4-phosphate(2-) <-> D-glyceraldehyde 3-phosphate + beta-D-fructofuranose 6-phosphate(2-)  (intracellular)
   Genes: Thethe_01200 or Thethe_02142 or Thethe_02143 or Thethe_02525 or Thethe_02526
   KEGG R01067, R01830

18. sedoheptulose-7-phosphate:D-glyceraldehyde-3-phosphate glyceronetransferase, EC 2.2.1.2
   D-erythrose 4-phosphate(2-) + beta-D-fructofuranose 6-phosphate(2-) <-> sedoheptulose 7-phosphate(2-) + D-glyceraldehyde 3-phosphate  (intracellular)
   Genes: Thethe_02592
   KEGG R01827, R08575

19. ATP:D-fructose-6-phosphate 1-phosphotransferase, EC 2.7.1.11
   H(+) + D-fructofuranose 1,6-bisphosphate(4-) + ADP <-> ATP + beta-D-fructofuranose 6-phosphate(2-)  (intracellular)
   Genes: Thethe_00748
   KEGG R00756, R04779

20. alpha-D-Glucose 6-phosphate ketol-isomerase, EC 5.3.1.9
   beta-D-fructofuranose 6-phosphate(2-) <-> alpha-D-glucose 6-phosphate(2-)  (intracellular)
   Genes: Thethe_00781
   KEGG R02740

21. D-Fructose-1,6-bisphosphate 1-phosphohydrolase, EC 3.1.3.11
   H2O + D-fructofuranose 1,6-bisphosphate(4-) <-> beta-D-fructofuranose 6-phosphate(2-) + phosphate  (intracellular)
   Genes: Thethe_00748
   KEGG R00762, R04780

22. ADP:D-fructose-6-phosphate 1-phosphotransferase, EC 2.7.1.146
   H(+) + AMP + D-fructofuranose 1,6-bisphosphate(4-) <-> ADP + beta-D-fructofuranose 6-phosphate(2-)  (intracellular)
   Genes: Thethe_00748
   KEGG R05805, R09084

Genes: Thethe_00905, Thethe_00906, Thethe_01737, Thethe_02139, Thethe_02593, Thethe_00748, Thethe_00781, Thethe_01917, Thethe_02532, Thethe_01897, Thethe_02315, Thethe_01152, Thethe_00177, Thethe_00968, Thethe_01200, Thethe_02142, Thethe_02143, Thethe_02525, Thethe_02526, Thethe_02141, Thethe_02582, Thethe_01484, Thethe_02438, Thethe_01641, Thethe_02531, Thethe_02439, Thethe_02592